Propanoate metabolism in Lactobacillus hominis DSM 23910 = CRBIP 24.179
Subsystem of Lactobacillus hominis DSM 23910 = CRBIP 24.179 (Tjmoutinho/Lactobacillus), a genome-scale metabolic model of Lactobacillus hominis DSM 23910 = CRBIP 24.179. It holds 4 reactions and 6 genes.
The model file names no subsystems; reactions are grouped by the subsystem or pathway that their identifiers have in BiGG, VMH, KEGG or MetaCyc, so a group may be only a fragment of its pathway.

reaction | equation | compartment | EC | gene rule | PMID
3-oxopropanoate:NADP+ oxidoreductase (CoA-malonylating) | NADP + CoA + 3-Oxopropanoate ⇌ NADPH + H+ + Malonyl-CoA | cytosol | 1.2.1.-, 1.2.1.18, 1.2.1.75 | 1423758_._3_._peg_._159 | -
propanoyl-CoA:phosphate propanoyltransferase | Phosphate + Propionyl-CoA ⇌ CoA + Propionyl phosphate | cytosol | 2.3.1.-, 2.3.1.222, 2.3.1.8 | 1423758_._3_._peg_._428 | -
ATP:propanoate phosphotransferase | ATP + Propionate ⇌ ADP + Propionyl phosphate | cytosol | 2.7.2.1, 2.7.2.15 | 1423758_._3_._peg_._402 | -
2-Hydroxybutyrate:NAD+ oxidoreductase | NAD + 2-Hydroxybutyrate ⇌ NADH + H+ + 2-Oxobutyrate | cytosol | 1.1.1.27 | 1423758_._3_._peg_._1136 or 1423758_._3_._peg_._1312 or 1423758_._3_._peg_._1495 | -